Fatty acid synthesis in Bacillus subtilis subsp subtilis str BSP1
Subsystem of AGORA2 Bacillus subtilis subsp subtilis str BSP1, a genome-scale metabolic model of Bacillus subtilis subsp subtilis str BSP1, version 2.01. It holds 144 reactions and 18 genes.

1. 2-methylpropionyl-ACPmalonyl-[acyl-carrier-protein] C-acyltransferase (decarboxylating) (3OAS2M3), EC 2.3.1.41
   2-methylpropionyl-ACP,isobutyryl-ACP + H+ + Malonyl-[acyl-carrier protein] -> 4-methyl-3-oxo-pentanoyl-ACP + acyl carrier protein + CO2  (cytosol)
   Genes: A7A1_RS14710 and A7A1_RS14705

2. 4-methyl-3-oxo-pentanoyl-ACPNADP+ oxidoreductase (3OAR4M5), EC 1.1.1.100
   4-methyl-3-oxo-pentanoyl-ACP + H+ + NADPH <-> 4-methyl-3-hydroxy-pentanoyl-ACP + NADP+  (cytosol)
   Genes: A7A1_RS06215 or A7A1_RS04300 or A7A1_RS10850 or A7A1_RS01745 or A7A1_RS00965 or A7A1_RS12220

3. 3-methylbutanoyl-ACPmalonyl-[acyl-carrier-protein] C-acyltransferase (decarboxylating) (3OAS3M4), EC 2.3.1.41
   3-methylbutanoyl-ACP,isovaleryl-ACP + H+ + Malonyl-[acyl-carrier protein] -> 5-methyl-3-oxo-hexanoyl-ACP + acyl carrier protein + CO2  (cytosol)
   Genes: A7A1_RS14710 and A7A1_RS14705

4. 5-methyl-3-oxo-hexanoyl-ACPNADP+ oxidoreductase (3OAR5M6), EC 1.1.1.100
   5-methyl-3-oxo-hexanoyl-ACP + H+ + NADPH <-> 5-methyl-3-hydroxy-hexanoyl-ACP + NADP+  (cytosol)
   Genes: A7A1_RS12220 or A7A1_RS01745 or A7A1_RS10850 or A7A1_RS04300 or A7A1_RS00965 or A7A1_RS06215

5. 5-methyl-3-hydroxy-hexanoyl-ACP hydro-lyase (3HAD5M6), EC 4.2.1.59
   5-methyl-3-hydroxy-hexanoyl-ACP -> 5-methyl-trans-hex-2-enoyl-ACP + H2O  (cytosol)

6. 5mthex2eACP[c][e]:nad[c]P+ oxidoreductase (A-specific) (EAR5M6), EC 1.3.1.10
   5-methyl-trans-hex-2-enoyl-ACP + H+ + NADPH -> 5-methyl-hexanoyl-ACP + NADP+  (cytosol)
   Genes: A7A1_RS16185

7. 5-methyl-hexanoyl-ACPmalonyl-[acyl-carrier-protein] C-acyltransferase (decarboxylating) (3OAS5M6), EC 2.3.1.41
   5-methyl-hexanoyl-ACP + H+ + Malonyl-[acyl-carrier protein] -> 7-methyl-3-oxo-octanoyl-ACP + acyl carrier protein + CO2  (cytosol)
   Genes: A7A1_RS14710 and A7A1_RS14705

8. 7-methyl-3-oxo-octanoyl-ACPNADP+ oxidoreductase (3OAR7M8), EC 1.1.1.100
   7-methyl-3-oxo-octanoyl-ACP + H+ + NADPH <-> 7-methyl-3-hydroxy-octanoyl-ACP + NADP+  (cytosol)
   Genes: A7A1_RS12220 or A7A1_RS06215 or A7A1_RS00965 or A7A1_RS01745 or A7A1_RS10850 or A7A1_RS04300

9. 7-methyl-3-hydroxy-octanoyl-ACP hydro-lyase (3HAD7M8), EC 4.2.1.59
   7-methyl-3-hydroxy-octanoyl-ACP -> 7-methyl-trans-oct-2-enoyl-ACP + H2O  (cytosol)

10. 7mtoct2eACP[c][e]:nad[c]P+ oxidoreductase (A-specific) (EAR7M8), EC 1.3.1.10
   7-methyl-trans-oct-2-enoyl-ACP + H+ + NADPH -> 7-methyl-octanoyl-ACP + NADP+  (cytosol)
   Genes: A7A1_RS16185

11. 7-methyl-octanoyl-ACPmalonyl-[acyl-carrier-protein] C-acyltransferase (decarboxylating) (3OAS7M8), EC 2.3.1.41
   7-methyl-octanoyl-ACP + H+ + Malonyl-[acyl-carrier protein] -> 9-methyl-3-oxo-decanoyl-ACP + acyl carrier protein + CO2  (cytosol)
   Genes: A7A1_RS14705 and A7A1_RS14710

12. 9-methyl-3-oxo-decanoyl-ACPNADP+ oxidoreductase (3OAR9M10), EC 1.1.1.100
   9-methyl-3-oxo-decanoyl-ACP + H+ + NADPH <-> 9-methyl-3-hydroxy-decanoyl-ACP + NADP+  (cytosol)
   Genes: A7A1_RS06215 or A7A1_RS04300 or A7A1_RS10850 or A7A1_RS01745 or A7A1_RS00965 or A7A1_RS12220

13. 9-methyl-3-hydroxy-decanoyl-ACP hydro-lyase (3HAD9M10), EC 4.2.1.59
   9-methyl-3-hydroxy-decanoyl-ACP -> 9-methyl-trans-dec-2-enoyl-ACP + H2O  (cytosol)

14. 9mtdec2eACP[c][e]:nad[c]P+ oxidoreductase (A-specific (EAR9M10), EC 1.3.1.10
   9-methyl-trans-dec-2-enoyl-ACP + H+ + NADPH -> 9-methyl-decanoyl-ACP + NADP+  (cytosol)
   Genes: A7A1_RS16185

15. 9-methyl-decanoyl-ACPmalonyl-[acyl-carrier-protein] C-acyltransferase (decarboxylating) (3OAS9M10), EC 2.3.1.41
   9-methyl-decanoyl-ACP + H+ + Malonyl-[acyl-carrier protein] -> 11-methyl-3-oxo-dodecanoyl-ACP + acyl carrier protein + CO2  (cytosol)
   Genes: A7A1_RS14705 and A7A1_RS14710

16. 11-methyl-3-oxo-dodecanoyl-ACPNADP+ oxidoreductase (3OAR11M12), EC 1.1.1.100
   11-methyl-3-oxo-dodecanoyl-ACP + H+ + NADPH <-> 11-methyl-3-hydroxy-dodecanoyl-ACP + NADP+  (cytosol)
   Genes: A7A1_RS06215 or A7A1_RS00965 or A7A1_RS04300 or A7A1_RS10850 or A7A1_RS01745 or A7A1_RS12220

17. 11-methyl-3-hydroxy-dodecanoyl-ACP hydro-lyase (3HAD11M12), EC 4.2.1.59
   11-methyl-3-hydroxy-dodecanoyl-ACP -> 11-methyl-trans-dodec-2-enoyl-ACP + H2O  (cytosol)

18. 11mtddec2eACP[c][e]:nad[c]P+ oxidoreductase (A-specific) (EAR11M12), EC 1.3.1.10
   11-methyl-trans-dodec-2-enoyl-ACP + H+ + NADPH -> 11-methyl-dodecanoyl-ACP + NADP+  (cytosol)
   Genes: A7A1_RS16185

19. 11-methyl-dodecanoyl-ACPmalonyl-[acyl-carrier-protein] C-acyltransferase (decarboxylating) (3OAS11M12), EC 2.3.1.41
   11-methyl-dodecanoyl-ACP + H+ + Malonyl-[acyl-carrier protein] -> 13-methyl-3-oxo-tetra-decanoyl-ACP + acyl carrier protein + CO2  (cytosol)
   Genes: A7A1_RS14705 and A7A1_RS14710

20. 13-methyl-3-oxo-tetra-decanoyl-ACPNADP+ oxidoreductase (3OAR13M14), EC 1.1.1.100
   13-methyl-3-oxo-tetra-decanoyl-ACP + H+ + NADPH <-> 13-methyl-3-hydroxy-tetra-decanoyl-ACP + NADP+  (cytosol)
   Genes: A7A1_RS12220 or A7A1_RS06215 or A7A1_RS00965 or A7A1_RS01745 or A7A1_RS10850 or A7A1_RS04300

21. 13-methyl-3-hydroxy-tetra-decanoyl-ACP hydro-lyase (3HAD13M14), EC 4.2.1.59
   13-methyl-3-hydroxy-tetra-decanoyl-ACP -> 13-methyl-trans-tetra-dec-2-enoyl-ACP + H2O  (cytosol)

22. 13mtmrs2eACP[c][e]:nad[c]P+ oxidoreductase (A-specific) (EAR13M14), EC 1.3.1.10
   13-methyl-trans-tetra-dec-2-enoyl-ACP + H+ + NADPH -> 13-methyl-tetra-decanoyl-ACP + NADP+  (cytosol)
   Genes: A7A1_RS16185

23. 13-methyl-tetra-decanoyl-ACPmalonyl-[acyl-carrier-protein] C-acyltransferase (decarboxylating) (3OAS13M14), EC 2.3.1.41
   13-methyl-tetra-decanoyl-ACP + H+ + Malonyl-[acyl-carrier protein] -> 15-methyl-3-oxo-hexa-decanoyl-ACP + acyl carrier protein + CO2  (cytosol)
   Genes: A7A1_RS14710 and A7A1_RS14705

24. 15-methyl-3-oxo-hexa-decanoyl-ACPNADP+ oxidoreductase (3OAR15M16), EC 1.1.1.100
   15-methyl-3-oxo-hexa-decanoyl-ACP + H+ + NADPH <-> 15-methyl-3-hydroxy-hexa-decanoyl-ACP + NADP+  (cytosol)
   Genes: A7A1_RS00965 or A7A1_RS01745 or A7A1_RS10850 or A7A1_RS04300 or A7A1_RS06215 or A7A1_RS12220

25. 15-methyl-3-hydroxy-hexa-decanoyl-ACP hydro-lyase (3HAD15M16), EC 4.2.1.59
   15-methyl-3-hydroxy-hexa-decanoyl-ACP -> 15-methyl-trans-hexa-dec-2-enoyl-ACP + H2O  (cytosol)

26. 15mtpalm2eACP[c][e]:nad[c]P+ oxidoreductase (A-specific) (EAR15M16), EC 1.3.1.10
   15-methyl-trans-hexa-dec-2-enoyl-ACP + H+ + NADPH -> 15-methyl-hexa-decanoyl-ACP + NADP+  (cytosol)
   Genes: A7A1_RS16185

27. 15-methyl-trans-hexa-dec-2-enoyl-ACPNAD+ oxidoreductase (A-specific) (EAR15M16x), EC 1.3.1.9
   15-methyl-trans-hexa-dec-2-enoyl-ACP + H+ + NADH -> 15-methyl-hexa-decanoyl-ACP + NAD+  (cytosol)
   Genes: A7A1_RS14505

28. 13-methyl-trans-tetra-dec-2-enoyl-ACPNAD+ oxidoreductase (A-specific) (EAR13M14x), EC 1.3.1.9
   13-methyl-trans-tetra-dec-2-enoyl-ACP + H+ + NADH -> 13-methyl-tetra-decanoyl-ACP + NAD+  (cytosol)
   Genes: A7A1_RS14505

29. 11-methyl-trans-dodec-2-enoyl-ACPNAD+ oxidoreductase (A-specific) (EAR11M12x), EC 1.3.1.9
   11-methyl-trans-dodec-2-enoyl-ACP + H+ + NADH -> 11-methyl-dodecanoyl-ACP + NAD+  (cytosol)
   Genes: A7A1_RS14505

30. 9-methyl-trans-dec-2-enoyl-ACPNAD+ oxidoreductase (A-specific) (EAR9M10x), EC 1.3.1.9
   9-methyl-trans-dec-2-enoyl-ACP + H+ + NADH -> 9-methyl-decanoyl-ACP + NAD+  (cytosol)
   Genes: A7A1_RS14505

31. 7-methyl-trans-oct-2-enoyl-ACPNAD+ oxidoreductase (A-specific) (EAR7M8x), EC 1.3.1.9
   7-methyl-trans-oct-2-enoyl-ACP + H+ + NADH -> 7-methyl-octanoyl-ACP + NAD+  (cytosol)
   Genes: A7A1_RS14505

32. 5-methyl-trans-hex-2-enoyl-ACPNAD+ oxidoreductase (A-specific) (EAR5M6x), EC 1.3.1.9
   5-methyl-trans-hex-2-enoyl-ACP + H+ + NADH -> 5-methyl-hexanoyl-ACP + NAD+  (cytosol)
   Genes: A7A1_RS14505

33. 4-methyl-3-oxo-hexanoyl-ACPmalonyl-[acyl-carrier-protein] C-acyltransferase (decarboxylating) (3OAS4M3O6), EC 2.3.1.41
   2-methylbutanoyl-ACP,2-methylbutyryl-ACP + H+ + Malonyl-[acyl-carrier protein] -> 4-methyl-3-oxo-hexanoyl-ACP + acyl carrier protein + CO2  (cytosol)
   Genes: A7A1_RS14710 and A7A1_RS14705

34. 4-methyl-3-oxo-hexanoyl-ACPNADP+ oxidoreductase (3OAR4M6), EC 1.1.1.100
   4-methyl-3-oxo-hexanoyl-ACP + H+ + NADPH <-> 4-methyl-3-hydroxy-hexanoyl-ACP + NADP+  (cytosol)
   Genes: A7A1_RS06215 or A7A1_RS10850 or A7A1_RS01745 or A7A1_RS04300 or A7A1_RS00965 or A7A1_RS12220

35. 4-methyl-3-hydroxy-hexanoyl-ACP hydro-lyase (3HAD4M6), EC 4.2.1.59
   4-methyl-3-hydroxy-hexanoyl-ACP -> 4-methyl-trans-hex-2-enoyl-ACP + H2O  (cytosol)

36. 4mthex2eACP[c][e]:nad[c]P+ oxidoreductase (A-specific) (EAR4M6), EC 1.3.1.10
   4-methyl-trans-hex-2-enoyl-ACP + H+ + NADPH -> 4-methyl-hexanoyl-ACP + NADP+  (cytosol)
   Genes: A7A1_RS16185

37. 4-methyl-hexanoyl-ACPmalonyl-[acyl-carrier-protein] C-acyltransferase (decarboxylating) (3OAS4M6), EC 2.3.1.41
   4-methyl-hexanoyl-ACP + H+ + Malonyl-[acyl-carrier protein] -> 6-methyl-3-oxo-octanoyl-ACP + acyl carrier protein + CO2  (cytosol)
   Genes: A7A1_RS14705 and A7A1_RS14710

38. 6-methyl-3-oxo-octanoyl-ACPNADP+ oxidoreductase (3OAR6M8), EC 1.1.1.100
   6-methyl-3-oxo-octanoyl-ACP + H+ + NADPH <-> 6-methyl-3-hydroxy-octanoyl-ACP + NADP+  (cytosol)
   Genes: A7A1_RS06215 or A7A1_RS01745 or A7A1_RS10850 or A7A1_RS04300 or A7A1_RS00965 or A7A1_RS12220

39. 6-methyl-3-hydroxy-octanoyl-ACP hydro-lyase (3HAD6M8), EC 4.2.1.59
   6-methyl-3-hydroxy-octanoyl-ACP -> 6-methyl-trans-oct-2-enoyl-ACP + H2O  (cytosol)

40. 6mtoct2eACP[c][e]:nad[c]P+ oxidoreductase (A-specific) (EAR6M8), EC 1.3.1.10
   6-methyl-trans-oct-2-enoyl-ACP + H+ + NADPH -> 6-methyl-octanoyl-ACP + NADP+  (cytosol)
   Genes: A7A1_RS16185

41. 6-methyl-octanoyl-ACPmalonyl-[acyl-carrier-protein] C-acyltransferase (decarboxylating) (3OAS6M8), EC 2.3.1.41
   6-methyl-octanoyl-ACP + H+ + Malonyl-[acyl-carrier protein] -> 8-methyl-3-oxo-decanoyl-ACP + acyl carrier protein + CO2  (cytosol)
   Genes: A7A1_RS14710 and A7A1_RS14705

42. 8-methyl-3-oxo-decanoyl-ACPNADP+ oxidoreductase (3OAR8M10), EC 1.1.1.100
   8-methyl-3-oxo-decanoyl-ACP + H+ + NADPH <-> 8-methyl-3-hydroxy-decanoyl-ACP + NADP+  (cytosol)
   Genes: A7A1_RS12220 or A7A1_RS06215 or A7A1_RS10850 or A7A1_RS01745 or A7A1_RS04300 or A7A1_RS00965

43. 8-methyl-3-hydroxy-decanoyl-ACP hydro-lyase (3HAD8M10), EC 4.2.1.59
   8-methyl-3-hydroxy-decanoyl-ACP -> 8-methyl-trans-dec-2-enoyl-ACP + H2O  (cytosol)

44. 8mtdec2eACP[c][e]:nad[c]P+ oxidoreductase (A-specific) (EAR8M10), EC 1.3.1.10
   8-methyl-trans-dec-2-enoyl-ACP + H+ + NADPH -> 8-methyl-decanoyl-ACP + NADP+  (cytosol)
   Genes: A7A1_RS16185

45. 8-methyl-decanoyl-ACPmalonyl-[acyl-carrier-protein] C-acyltransferase (decarboxylating) (3OAS8M10), EC 2.3.1.41
   8-methyl-decanoyl-ACP + H+ + Malonyl-[acyl-carrier protein] -> 10-methyl-3-oxo-dodecanoyl-ACP + acyl carrier protein + CO2  (cytosol)
   Genes: A7A1_RS14705 and A7A1_RS14710

46. 10-methyl-3-oxo-dodecanoyl-ACPNADP+ oxidoreductase (3OAR10M12), EC 1.1.1.100
   10-methyl-3-oxo-dodecanoyl-ACP + H+ + NADPH <-> 10-methyl-3-hydroxy-dodecanoyl-ACP + NADP+  (cytosol)
   Genes: A7A1_RS06215 or A7A1_RS04300 or A7A1_RS10850 or A7A1_RS01745 or A7A1_RS00965 or A7A1_RS12220

47. 10-methyl-3-hydroxy-dodecanoyl-ACP hydro-lyase (3HAD10M12), EC 4.2.1.59
   10-methyl-3-hydroxy-dodecanoyl-ACP -> 10-methyl-trans-dodec-2-enoyl-ACP + H2O  (cytosol)

48. 10mtddec2eACP[c][e]:nad[c]P+ oxidoreductase (A-specific) (EAR10M12), EC 1.3.1.10
   10-methyl-trans-dodec-2-enoyl-ACP + H+ + NADPH -> 10-methyl-dodecanoyl-ACP + NADP+  (cytosol)
   Genes: A7A1_RS16185

49. 10-methyl-dodecanoyl-ACPmalonyl-[acyl-carrier-protein] C-acyltransferase (decarboxylating) (3OAS10M12), EC 2.3.1.41
   10-methyl-dodecanoyl-ACP + H+ + Malonyl-[acyl-carrier protein] -> 12-methyl-3-oxo-tetra-decanoyl-ACP + acyl carrier protein + CO2  (cytosol)
   Genes: A7A1_RS14705 and A7A1_RS14710

50. 12-methyl-3-oxo-tetra-decanoyl-ACPNADP+ oxidoreductase (3OAR12M14), EC 1.1.1.100
   12-methyl-3-oxo-tetra-decanoyl-ACP + H+ + NADPH <-> 12-methyl-3-hydroxy-tetra-decanoyl-ACP + NADP+  (cytosol)
   Genes: A7A1_RS01745 or A7A1_RS10850 or A7A1_RS04300 or A7A1_RS00965 or A7A1_RS06215 or A7A1_RS12220

51. 12-methyl-3-hydroxy-tetra-decanoyl-ACP hydro-lyase (3HAD12M14), EC 4.2.1.59
   12-methyl-3-hydroxy-tetra-decanoyl-ACP -> 12-methyl-trans-tetra-dec-2-enoyl-ACP + H2O  (cytosol)

52. 12mtmrs2eACP[c][e]:nad[c]P+ oxidoreductase (A-specific) (EAR12M14), EC 1.3.1.10
   12-methyl-trans-tetra-dec-2-enoyl-ACP + H+ + NADPH -> 12-methyl-tetra-decanoyl-ACP + NADP+  (cytosol)
   Genes: A7A1_RS16185

53. 12-methyl-tetra-decanoyl-ACPmalonyl-[acyl-carrier-protein] C-acyltransferase (decarboxylating) (3OAS12M14), EC 2.3.1.41
   12-methyl-tetra-decanoyl-ACP + H+ + Malonyl-[acyl-carrier protein] -> 14-methyl-3-oxo-hexa-decanoyl-ACP + acyl carrier protein + CO2  (cytosol)
   Genes: A7A1_RS14705 and A7A1_RS14710

54. 14-methyl-3-oxo-hexa-decanoyl-ACPNADP+ oxidoreductase (3OAR14M16), EC 1.1.1.100
   14-methyl-3-oxo-hexa-decanoyl-ACP + H+ + NADPH <-> 14-methyl-3-hydroxy-hexa-decanoyl-ACP + NADP+  (cytosol)
   Genes: A7A1_RS12220 or A7A1_RS00965 or A7A1_RS10850 or A7A1_RS04300 or A7A1_RS01745 or A7A1_RS06215

55. 14-methyl-3-hydroxy-hexa-decanoyl-ACP hydro-lyase (3HAD14M16), EC 4.2.1.59
   14-methyl-3-hydroxy-hexa-decanoyl-ACP -> 14-methyl-trans-hexa-dec-2-enoyl-ACP + H2O  (cytosol)

56. 14mtpalm2eACP[c][e]:nad[c]P+ oxidoreductase (A-specific) (EAR14M16), EC 1.3.1.10
   14-methyl-trans-hexa-dec-2-enoyl-ACP + H+ + NADPH -> 14-methyl-hexa-decanoyl-ACP + NADP+  (cytosol)
   Genes: A7A1_RS16185

57. 14-methyl-trans-hexa-dec-2-enoyl-ACPNAD+ oxidoreductase (A-specific) (EAR14M16x), EC 1.3.1.9
   14-methyl-trans-hexa-dec-2-enoyl-ACP + H+ + NADH -> 14-methyl-hexa-decanoyl-ACP + NAD+  (cytosol)
   Genes: A7A1_RS14505

58. 12-methyl-trans-tetra-dec-2-enoyl-ACPNAD+ oxidoreductase (A-specific) (EAR12M14x), EC 1.3.1.9
   12-methyl-trans-tetra-dec-2-enoyl-ACP + H+ + NADH -> 12-methyl-tetra-decanoyl-ACP + NAD+  (cytosol)
   Genes: A7A1_RS14505

59. 10-methyl-trans-dodec-2-enoyl-ACPNAD+ oxidoreductase (A-specific) (EAR10M12x), EC 1.3.1.9
   10-methyl-trans-dodec-2-enoyl-ACP + H+ + NADH -> 10-methyl-dodecanoyl-ACP + NAD+  (cytosol)
   Genes: A7A1_RS14505

60. 8-methyl-trans-dec-2-enoyl-ACPNAD+ oxidoreductase (A-specific) (EAR8M10x), EC 1.3.1.9
   8-methyl-trans-dec-2-enoyl-ACP + H+ + NADH -> 8-methyl-decanoyl-ACP + NAD+  (cytosol)
   Genes: A7A1_RS14505

61. 6-methyl-trans-oct-2-enoyl-ACPNAD+ oxidoreductase (A-specific) (EAR6M8x), EC 1.3.1.9
   6-methyl-trans-oct-2-enoyl-ACP + H+ + NADH -> 6-methyl-octanoyl-ACP + NAD+  (cytosol)
   Genes: A7A1_RS14505

62. 4-methyl-trans-hex-2-enoyl-ACPNAD+ oxidoreductase (A-specific) (EAR4M6x), EC 1.3.1.9
   4-methyl-trans-hex-2-enoyl-ACP + H+ + NADH -> 4-methyl-hexanoyl-ACP + NAD+  (cytosol)
   Genes: A7A1_RS14505

63. enoyl-[acyl-carrier-protein] reductase (NADH) (n-C10:0) (EAR100x), EC 1.3.1.9
   H+ + NADH + trans-Dec-2-enoyl-[acyl-carrier protein] -> Decanoyl-ACP (n-C10:0ACP) + NAD+  (cytosol)
   Genes: A7A1_RS14505

64. 3-oxoacyl-[acyl-carrier-protein] synthase (n-C12:0) (3OAS120), EC 2.3.1.41
   Decanoyl-ACP (n-C10:0ACP) + H+ + Malonyl-[acyl-carrier protein] -> 3-Oxododecanoyl-[acyl-carrier protein] + acyl carrier protein + CO2  (cytosol)
   Genes: A7A1_RS14710 and A7A1_RS14705

65. 3-oxoacyl-[acyl-carrier-protein] reductase (n-C12:0) (3OAR120), EC 1.1.1.100
   3-Oxododecanoyl-[acyl-carrier protein] + H+ + NADPH <-> (R)-3-Hydroxydodecanoyl-[acyl-carrier protein] + NADP+  (cytosol)
   Genes: A7A1_RS12220 or A7A1_RS06215 or A7A1_RS00965 or A7A1_RS10850 or A7A1_RS01745 or A7A1_RS04300

66. enoyl-[acyl-carrier-protein] reductase (NADPH) (n-C10:0) (EAR100y), EC 1.3.1.10
   H+ + NADPH + trans-Dec-2-enoyl-[acyl-carrier protein] -> Decanoyl-ACP (n-C10:0ACP) + NADP+  (cytosol)
   Genes: A7A1_RS16185

67. 10mtundec2eACP[c][e]:nad[c]P+ oxidoreductase (A-specific) (EAR10M11), EC 1.3.1.10
   10-methyl-trans-undec-2-enoyl-ACP + H+ + NADPH -> 10-methyl-undecanoyl-ACP + NADP+  (cytosol)
   Genes: A7A1_RS16185

68. 10-methyl-undecanoyl-ACPmalonyl-[acyl-carrier-protein] C-acyltransferase (decarboxylating) (3OAS10M11), EC 2.3.1.41
   10-methyl-undecanoyl-ACP + H+ + Malonyl-[acyl-carrier protein] -> 12-methyl-3-oxo-tridecanoyl-ACP + acyl carrier protein + CO2  (cytosol)
   Genes: A7A1_RS14705 and A7A1_RS14710

69. 12-methyl-3-oxo-tridecanoyl-ACPNADP+ oxidoreductase (3OAR12M13), EC 1.1.1.100
   12-methyl-3-oxo-tridecanoyl-ACP + H+ + NADPH <-> 12-methyl-3-hydroxy-tridecanoyl-ACP + NADP+  (cytosol)
   Genes: A7A1_RS01745 or A7A1_RS10850 or A7A1_RS04300 or A7A1_RS00965 or A7A1_RS06215 or A7A1_RS12220

70. 10-methyl-trans-undec-2-enoyl-ACPNAD+ oxidoreductase (A-specific) (EAR10M11x), EC 1.3.1.9
   10-methyl-trans-undec-2-enoyl-ACP + H+ + NADH -> 10-methyl-undecanoyl-ACP + NAD+  (cytosol)
   Genes: A7A1_RS14505

71. enoyl-[acyl-carrier-protein] reductase (NADH) (n-C12:0) (EAR120x), EC 1.3.1.9
   H+ + NADH + trans-Dodec-2-enoyl-[acyl-carrier protein] -> Dodecanoyl-ACP (n-C12:0ACP) + NAD+  (cytosol)
   Genes: A7A1_RS14505

72. 3-oxoacyl-[acyl-carrier-protein] synthase (n-C14:0) (3OAS140), EC 2.3.1.41
   Dodecanoyl-ACP (n-C12:0ACP) + H+ + Malonyl-[acyl-carrier protein] -> 3-Oxotetradecanoyl-[acyl-carrier protein] + acyl carrier protein + CO2  (cytosol)
   Genes: A7A1_RS14710 and A7A1_RS14705

73. 3-oxoacyl-[acyl-carrier-protein] reductase (n-C14:0) (3OAR140), EC 1.1.1.100
   3-Oxotetradecanoyl-[acyl-carrier protein] + H+ + NADPH <-> (R)-3-Hydroxytetradecanoyl-[acyl-carrier protein] + NADP+  (cytosol)
   Genes: A7A1_RS12220 or A7A1_RS04300 or A7A1_RS10850 or A7A1_RS01745 or A7A1_RS00965 or A7A1_RS06215

74. enoyl-[acyl-carrier-protein] reductase (NADPH) (n-C12:0) (EAR120y), EC 1.3.1.10
   H+ + NADPH + trans-Dodec-2-enoyl-[acyl-carrier protein] -> Dodecanoyl-ACP (n-C12:0ACP) + NADP+  (cytosol)
   Genes: A7A1_RS16185

75. 12mttritec2eACP[c][e]:nad[c]P+ oxidoreductase (A-specific) (EAR12M13), EC 1.3.1.10
   12-methyl-trans-tridec-2-enoyl-ACP + H+ + NADPH -> 12-methyl-tridecanoyl-ACP + NADP+  (cytosol)
   Genes: A7A1_RS16185

76. 12-methyl-tridecanoyl-ACPmalonyl-[acyl-carrier-protein] C-acyltransferase (decarboxylating) (3OAS12M13), EC 2.3.1.41
   12-methyl-tridecanoyl-ACP + H+ + Malonyl-[acyl-carrier protein] -> 14-methyl-3-oxo-pentadecanoyl-ACP + acyl carrier protein + CO2  (cytosol)
   Genes: A7A1_RS14710 and A7A1_RS14705

77. 14-methyl-3-oxo-pentadecanoyl-ACPNADP+ oxidoreductase (3OAR14M15), EC 1.1.1.100
   14-methyl-3-oxo-pentadecanoyl-ACP + H+ + NADPH <-> 14-methyl-3-hydroxy-pentadecanoyl-ACP + NADP+  (cytosol)
   Genes: A7A1_RS06215 or A7A1_RS00965 or A7A1_RS01745 or A7A1_RS10850 or A7A1_RS04300 or A7A1_RS12220

78. 12-methyl-trans-tridec-2-enoyl-ACPNAD+ oxidoreductase (A-specific) (EAR12M13x), EC 1.3.1.9
   12-methyl-trans-tridec-2-enoyl-ACP + H+ + NADH -> 12-methyl-tridecanoyl-ACP + NAD+  (cytosol)
   Genes: A7A1_RS14505

79. enoyl-[acyl-carrier-protein] reductase (NADH) (n-C14:0) (EAR140x), EC 1.3.1.9
   H+ + NADH + trans-Tetradec-2-enoyl-[acyl-carrier protein] -> Myristoyl-ACP (n-C14:0ACP) + NAD+  (cytosol)
   Genes: A7A1_RS14505

80. 3-oxoacyl-[acyl-carrier-protein] synthase (n-C16:0) (3OAS160), EC 2.3.1.41
   H+ + Malonyl-[acyl-carrier protein] + Myristoyl-ACP (n-C14:0ACP) -> 3-Oxohexadecanoyl-[acyl-carrier protein] + acyl carrier protein + CO2  (cytosol)
   Genes: A7A1_RS14705 and A7A1_RS14710

81. 3-oxoacyl-[acyl-carrier-protein] reductase (n-C16:0) (3OAR160), EC 1.1.1.100
   3-Oxohexadecanoyl-[acyl-carrier protein] + H+ + NADPH <-> R-3-hydroxypalmitoyl-[acyl-carrier protein] + NADP+  (cytosol)
   Genes: A7A1_RS04300 or A7A1_RS10850 or A7A1_RS01745 or A7A1_RS00965 or A7A1_RS06215 or A7A1_RS12220

82. enoyl-[acyl-carrier-protein] reductase (NADPH) (n-C14:0) (EAR140y), EC 1.3.1.10
   H+ + NADPH + trans-Tetradec-2-enoyl-[acyl-carrier protein] -> Myristoyl-ACP (n-C14:0ACP) + NADP+  (cytosol)
   Genes: A7A1_RS16185

83. 14mtpentdec2eACP[c][e]:nad[c]P+ oxidoreductase (A-specific) (EAR14M15), EC 1.3.1.10
   14-methyl-trans-pentadec-2-enoyl-ACP + H+ + NADPH -> 14-methyl-pentadecanoyl-ACP + NADP+  (cytosol)
   Genes: A7A1_RS16185

84. 14-methyl-trans-pentadec-2-enoyl-ACPNAD+ oxidoreductase (A-specific) (EAR14M15x), EC 1.3.1.9
   14-methyl-trans-pentadec-2-enoyl-ACP + H+ + NADH -> 14-methyl-pentadecanoyl-ACP + NAD+  (cytosol)
   Genes: A7A1_RS14505

85. enoyl-[acyl-carrier-protein] reductase (NADH) (n-C16:0) (EAR160x), EC 1.3.1.9
   H+ + NADH + trans-Hexadec-2-enoyl-[acyl-carrier protein] -> NAD+ + Palmitoyl-ACP (n-C16:0ACP)  (cytosol)
   Genes: A7A1_RS14505

86. 3-oxoacyl-[acyl-carrier-protein] synthase (n-C18:0) (3OAS180), EC 2.3.1.41
   H+ + Malonyl-[acyl-carrier protein] + Palmitoyl-ACP (n-C16:0ACP) -> 3-Oxooctadecanoyl-[acyl-carrier protein] + acyl carrier protein + CO2  (cytosol)
   Genes: A7A1_RS14705 and A7A1_RS14710

87. 3-oxoacyl-[acyl-carrier-protein] reductase (n-C18:0) (3OAR180), EC 1.1.1.100
   3-Oxooctadecanoyl-[acyl-carrier protein] + H+ + NADPH <-> (R)-3-Hydroxyoctadecanoyl-[acyl-carrier protein] + NADP+  (cytosol)
   Genes: A7A1_RS06215 or A7A1_RS10850 or A7A1_RS04300 or A7A1_RS01745 or A7A1_RS00965 or A7A1_RS12220

88. enoyl-[acyl-carrier-protein] reductase (NADPH) (n-C16:0) (EAR160y), EC 1.3.1.10
   H+ + NADPH + trans-Hexadec-2-enoyl-[acyl-carrier protein] -> NADP+ + Palmitoyl-ACP (n-C16:0ACP)  (cytosol)
   Genes: A7A1_RS16185

89. enoyl-[acyl-carrier-protein] reductase (NADH) (n-C18:0) (EAR180x), EC 1.3.1.9
   H+ + NADH + trans-octadec-2-enoyl-[acyl-carrier protein] -> NAD+ + Octadecanoyl-ACP (n-C18:0ACP)  (cytosol)
   Genes: A7A1_RS14505

90. enoyl-[acyl-carrier-protein] reductase (NADPH) (n-C18:0) (EAR180y), EC 1.3.1.10
   H+ + NADPH + trans-octadec-2-enoyl-[acyl-carrier protein] -> NADP+ + Octadecanoyl-ACP (n-C18:0ACP)  (cytosol)
   Genes: A7A1_RS16185

91. enoyl-[acyl-carrier-protein] reductase (NADH) (n-C4:0) (EAR40x), EC 1.3.1.9
   But-2-enoyl-[acyl-carrier protein] + H+ + NADH -> Butyryl-ACP (n-C4:0ACP) + NAD+  (cytosol)
   Genes: A7A1_RS14505

92. 3-oxoacyl-[acyl-carrier-protein] synthase (n-C6:0) (3OAS60), EC 2.3.1.41
   Butyryl-ACP (n-C4:0ACP) + H+ + Malonyl-[acyl-carrier protein] -> 3-Oxohexanoyl-[acyl-carrier protein] + acyl carrier protein + CO2  (cytosol)
   Genes: A7A1_RS14705 and A7A1_RS14710

93. 3-oxoacyl-[acyl-carrier-protein] reductase (n-C6:0) (3OAR60), EC 1.1.1.100
   3-Oxohexanoyl-[acyl-carrier protein] + H+ + NADPH <-> (R)-3-Hydroxyhexanoyl-[acyl-carrier protein] + NADP+  (cytosol)
   Genes: A7A1_RS10850 or A7A1_RS01745 or A7A1_RS04300 or A7A1_RS00965 or A7A1_RS06215 or A7A1_RS12220

94. enoyl-[acyl-carrier-protein] reductase (NADPH) (n-C4:0) (EAR40y), EC 1.3.1.10
   But-2-enoyl-[acyl-carrier protein] + H+ + NADPH -> Butyryl-ACP (n-C4:0ACP) + NADP+  (cytosol)
   Genes: A7A1_RS16185

95. 4mtpent2eACP[c][e]:nad[c]P+ oxidoreductase (A-specific) (EAR4M5), EC 1.3.1.10
   4-methyl-trans-pent-2-enoyl-ACP + H+ + NADPH -> 4-methyl-pentanoyl-ACP + NADP+  (cytosol)
   Genes: A7A1_RS16185

96. 4-methyl-pentanoyl-ACPmalonyl-[acyl-carrier-protein] C-acyltransferase (decarboxylating) (3OAS4M5), EC 2.3.1.41
   4-methyl-pentanoyl-ACP + H+ + Malonyl-[acyl-carrier protein] -> 6-methyl-3-oxo-heptanoyl-ACP + acyl carrier protein + CO2  (cytosol)
   Genes: A7A1_RS14710 and A7A1_RS14705

97. 6-methyl-3-oxo-heptanoyl-ACPNADP+ oxidoreductase (3OAR6M7), EC 1.1.1.100
   6-methyl-3-oxo-heptanoyl-ACP + H+ + NADPH <-> 6-methyl-3-hydroxy-heptanoyl-ACP + NADP+  (cytosol)
   Genes: A7A1_RS12220 or A7A1_RS06215 or A7A1_RS00965 or A7A1_RS04300 or A7A1_RS10850 or A7A1_RS01745

98. 4-methyl-trans-pent-2-enoyl-ACPNAD+ oxidoreductase (A-specific) (EAR4M5x), EC 1.3.1.9
   4-methyl-trans-pent-2-enoyl-ACP + H+ + NADH -> 4-methyl-pentanoyl-ACP + NAD+  (cytosol)
   Genes: A7A1_RS14505

99. enoyl-[acyl-carrier-protein] reductase (NADH) (n-C6:0) (EAR60x), EC 1.3.1.9
   H+ + NADH + trans-Hex-2-enoyl-[acyl-carrier protein] -> Hexanoyl-ACP (n-C6:0ACP) + NAD+  (cytosol)
   Genes: A7A1_RS14505

100. 3-oxoacyl-[acyl-carrier-protein] synthase (n-C8:0) (3OAS80), EC 2.3.1.41
   H+ + Hexanoyl-ACP (n-C6:0ACP) + Malonyl-[acyl-carrier protein] -> 3-Oxooctanoyl-[acyl-carrier protein] + acyl carrier protein + CO2  (cytosol)
   Genes: A7A1_RS14710 and A7A1_RS14705

101. 3-oxoacyl-[acyl-carrier-protein] reductase (n-C8:0) (3OAR80), EC 1.1.1.100
   3-Oxooctanoyl-[acyl-carrier protein] + H+ + NADPH <-> (R)-3-Hydroxyoctanoyl-[acyl-carrier protein] + NADP+  (cytosol)
   Genes: A7A1_RS04300 or A7A1_RS10850 or A7A1_RS01745 or A7A1_RS00965 or A7A1_RS06215 or A7A1_RS12220

102. enoyl-[acyl-carrier-protein] reductase (NADPH) (n-C6:0) (EAR60y), EC 1.3.1.10
   H+ + NADPH + trans-Hex-2-enoyl-[acyl-carrier protein] -> Hexanoyl-ACP (n-C6:0ACP) + NADP+  (cytosol)
   Genes: A7A1_RS16185

103. 6mthept2eACP[c][e]:nad[c]P+ oxidoreductase (A-specific) (EAR6M7), EC 1.3.1.10
   6-methyl-trans-hept-2-enoyl-ACP + H+ + NADPH -> 6-methyl-heptanoyl-ACP + NADP+  (cytosol)
   Genes: A7A1_RS16185

104. 6-methyl-heptanoyl-ACPmalonyl-[acyl-carrier-protein] C-acyltransferase (decarboxylating) (3OAS6M7), EC 2.3.1.41
   6-methyl-heptanoyl-ACP + H+ + Malonyl-[acyl-carrier protein] -> 8-methyl-3-oxo-nonanoyl-ACP + acyl carrier protein + CO2  (cytosol)
   Genes: A7A1_RS14710 and A7A1_RS14705

105. 8-methyl-3-oxo-nonanoyl-ACPNADP+ oxidoreductase (3OAR8M9), EC 1.1.1.100
   8-methyl-3-oxo-nonanoyl-ACP + H+ + NADPH <-> 8-methyl-3-hydroxy-nonanoyl-ACP + NADP+  (cytosol)
   Genes: A7A1_RS06215 or A7A1_RS10850 or A7A1_RS04300 or A7A1_RS01745 or A7A1_RS00965 or A7A1_RS12220

106. 6-methyl-trans-hept-2-enoyl-ACPNAD+ oxidoreductase (A-specific) (EAR6M7x), EC 1.3.1.9
   6-methyl-trans-hept-2-enoyl-ACP + H+ + NADH -> 6-methyl-heptanoyl-ACP + NAD+  (cytosol)
   Genes: A7A1_RS14505

107. enoyl-[acyl-carrier-protein] reductase (NADH) (n-C8:0) (EAR80x), EC 1.3.1.9
   H+ + NADH + trans-Oct-2-enoyl-[acyl-carrier protein] -> NAD+ + Octanoyl-ACP (n-C8:0ACP)  (cytosol)
   Genes: A7A1_RS14505

108. 3-oxoacyl-[acyl-carrier-protein] synthase (n-C10:0) (3OAS100), EC 2.3.1.41
   H+ + Malonyl-[acyl-carrier protein] + Octanoyl-ACP (n-C8:0ACP) -> 3-Oxodecanoyl-[acyl-carrier protein] + acyl carrier protein + CO2  (cytosol)
   Genes: A7A1_RS14710 and A7A1_RS14705

109. 3-oxoacyl-[acyl-carrier-protein] reductase (n-C10:0) (3OAR100), EC 1.1.1.100
   3-Oxodecanoyl-[acyl-carrier protein] + H+ + NADPH <-> (R)-3-Hydroxydecanoyl-[acyl-carrier protein] + NADP+  (cytosol)
   Genes: A7A1_RS06215 or A7A1_RS10850 or A7A1_RS01745 or A7A1_RS04300 or A7A1_RS00965 or A7A1_RS12220

110. enoyl-[acyl-carrier-protein] reductase (NADPH) (n-C8:0) (EAR80y), EC 1.3.1.10
   H+ + NADPH + trans-Oct-2-enoyl-[acyl-carrier protein] -> NADP+ + Octanoyl-ACP (n-C8:0ACP)  (cytosol)
   Genes: A7A1_RS16185

111. 8mtnon2eACP[c][e]:nad[c]P+ oxidoreductase (A-specific) (EAR8M9), EC 1.3.1.10
   8-methyl-trans-non-2-enoyl-ACP + H+ + NADPH -> 8-methyl-nonanoyl-ACP + NADP+  (cytosol)
   Genes: A7A1_RS16185

112. 8-methyl-nonanoyl-ACPmalonyl-[acyl-carrier-protein] C-acyltransferase (decarboxylating) (3OAS8M9), EC 2.3.1.41
   8-methyl-nonanoyl-ACP + H+ + Malonyl-[acyl-carrier protein] -> 10-methyl-3-oxo-undecanoyl-ACP + acyl carrier protein + CO2  (cytosol)
   Genes: A7A1_RS14705 and A7A1_RS14710

113. 10-methyl-3-oxo-undecanoyl-ACPNADP+ oxidoreductase (3OAR10M11), EC 1.1.1.100
   10-methyl-3-oxo-undecanoyl-ACP + H+ + NADPH <-> 10-methyl-3-hydroxy-undecanoyl-ACP + NADP+  (cytosol)
   Genes: A7A1_RS12220 or A7A1_RS06215 or A7A1_RS00965 or A7A1_RS01745 or A7A1_RS10850 or A7A1_RS04300

114. 8-methyl-trans-non-2-enoyl-ACPNAD+ oxidoreductase (A-specific) (EAR8M9x), EC 1.3.1.9
   8-methyl-trans-non-2-enoyl-ACP + H+ + NADH -> 8-methyl-nonanoyl-ACP + NAD+  (cytosol)
   Genes: A7A1_RS14505

115. 3-hydroxyacyl-CoA dehydratase (3-hydroxyisobutyryl-CoA) (ECOAH12), EC 4.2.1.17
   2-Methylprop-2-enoyl-CoA + H2O -> (S)-3-Hydroxyisobutyryl-CoA  (cytosol)
   Genes: A7A1_RS06675 or A7A1_RS11580

116. 2-Methylprop-2-enoyl-CoA (2-Methylbut-2-enoyl-CoA) (ECOAH9), EC 4.2.1.17
   2-methylcrotonoyl-CoA(4-) + H2O <-> (2S,3S)-3-hydroxy-2-methylbutanoyl-CoA(4-)  (cytosol)
   Genes: (A7A1_RS06675 or A7A1_RS11580) or A7A1_RS04340

117. 3-hydroxyacyl-CoA dehydrogenase (2-Methylacetoacetyl-CoA) (HACD9), EC 1.1.1.35
   (2S,3S)-3-hydroxy-2-methylbutanoyl-CoA(4-) + NAD+ <-> 2-methylacetoacetyl-CoA(4-) + H+ + NADH  (cytosol)
   Genes: A7A1_RS04340 and A7A1_RS04340

118. Fatty-Acid- Coenzyme A Ligase (Tetradecanoate) (FACOAL140i), EC 6.2.1.3
   ATP + CoA + tetradecanoate (n-C14:0) -> AMP + Diphosphate + Tetradecanoyl-CoA (n-C14:0CoA)  (cytosol)
   Genes: A7A1_RS15215 or A7A1_RS06665 or A7A1_RS15260 or A7A1_RS18420 or A7A1_RS10985

119. C160 Fatty Acid Activation (FACOAL160i), EC 6.2.1.3
   ATP + CoA + Hexadecanoate (n-C16:0) -> AMP + Palmitoyl-CoA (n-C16:0CoA) + Diphosphate  (cytosol)
   Genes: (A7A1_RS10985 or A7A1_RS18420 or A7A1_RS15260 or A7A1_RS06665 or A7A1_RS15215) or A7A1_RS10985

120. Fatty-Acid- Coenzyme A Ligase (Hexadecenoate) (FACOAL161)
   ATP + CoA + Hexadecenoate (n-C16:1) <-> AMP + Hexadecenoyl-CoA (n-C16:1CoA) + Diphosphate  (cytosol)
   Genes: A7A1_RS15215 or A7A1_RS06665 or A7A1_RS15260 or A7A1_RS18420 or A7A1_RS10985

121. C180 Fatty Acid Activation (FACOAL180i), EC 6.2.1.3
   ATP + CoA + octadecanoate (n-C18:0) -> AMP + Diphosphate + Stearoyl-CoA (n-C18:0CoA)  (cytosol)
   Genes: A7A1_RS10985 or A7A1_RS15260 or A7A1_RS18420 or A7A1_RS15215 or A7A1_RS06665

122. C181 Fatty Acid Activation (FACOAL181i), EC 6.2.1.3
   ATP + CoA + octadecenoate (n-C18:1) -> AMP + Octadecenoyl-CoA (n-C18:1CoA) + Diphosphate  (cytosol)
   Genes: A7A1_RS10985 or A7A1_RS18420 or A7A1_RS15260 or A7A1_RS06665 or A7A1_RS15215

123. fatty-acid--CoA ligase (ANTEISO15) (FACOALAI15), EC 6.2.1.3
   ATP + CoA + Fatty acid (Anteiso-C15:0) <-> fa4coa,Anteiso-C15:0 CoA Anteisopentadecanoyl-CoA + AMP + Diphosphate  (cytosol)
   Genes: A7A1_RS10985 or A7A1_RS15260 or A7A1_RS18420 or A7A1_RS06665 or A7A1_RS15215

124. fatty-acid--CoA ligase (ANTEISO17) (FACOALAI17), EC 6.2.1.3
   ATP + CoA + Fatty acid (Anteiso-C17:0) <-> fa12coa,Anteiso-C17:0 CoA Anteisoheptadecanoyl-CoA + AMP + Diphosphate  (cytosol)
   Genes: A7A1_RS18420 or A7A1_RS15260 or A7A1_RS15215 or A7A1_RS06665 or A7A1_RS10985

125. fatty-acid--CoA ligase (ISO14) (FACOALI14), EC 6.2.1.3
   ATP + CoA + Fatty acid (Iso-C14:0) <-> AMP + fa1coa,Iso-C14:0 CoA Isotetradecanoyl-CoA + Diphosphate  (cytosol)
   Genes: A7A1_RS18420 or A7A1_RS15260 or A7A1_RS06665 or A7A1_RS15215 or A7A1_RS10985

126. fatty-acid--CoA ligase (ISO15) (FACOALI15), EC 6.2.1.3
   ATP + CoA + Fatty acid (Iso-C15:0) <-> AMP + fa3coa,Iso-C15:0 CoA Isopentadecanoyl-CoA + Diphosphate  (cytosol)
   Genes: A7A1_RS10985 or A7A1_RS06665 or A7A1_RS15215 or A7A1_RS15260 or A7A1_RS18420

127. fatty-acid--CoA ligase (ISO16) (FACOALI16), EC 6.2.1.3
   ATP + CoA + Fatty acid (iso-C16:0) <-> AMP + fa6coa,Iso-C16:0 CoA Isohexadecanoyl-CoA + Diphosphate  (cytosol)
   Genes: A7A1_RS10985 or A7A1_RS15215 or A7A1_RS06665 or A7A1_RS18420 or A7A1_RS15260

128. fatty-acid--CoA ligase (ISO17) (FACOALI17), EC 6.2.1.3
   ATP + CoA + Fatty acid (Iso-C17:0) <-> AMP + fa11coa, Iso-C17:0 CoA Isoheptadecanoyl-CoA + Diphosphate  (cytosol)
   Genes: A7A1_RS06665 or A7A1_RS15215 or A7A1_RS15260 or A7A1_RS18420 or A7A1_RS10985

129. 3-hydroxyacyl-CoA dehydrogenase (acetoacetyl-CoA) (HACD1), EC 1.1.1.35
   Acetoacetyl-CoA + H+ + NADH <-> (S)-3-hydroxybutanoyl-CoA(4-) + NAD+  (cytosol)
   Genes: A7A1_RS04340 and A7A1_RS04340

130. 3-hydroxyacyl-CoA dehydratase (3-hydroxybutanoyl-CoA) (ECOAH1), EC 4.2.1.17
   (S)-3-hydroxybutanoyl-CoA(4-) <-> crotonoyl-CoA(4-) + H2O  (cytosol)
   Genes: A7A1_RS11580 or A7A1_RS06675

131. 3-hydroxyacyl-CoA dehydrogenase (3-oxohexanoyl-CoA) (HACD2), EC 1.1.1.35
   3-Oxohexanoyl-CoA + H+ + NADH <-> (S)-3-Hydroxyhexanoyl-CoA + NAD+  (cytosol)
   Genes: A7A1_RS04340 and A7A1_RS04340

132. 3-hydroxyacyl-CoA dehydrogenase (3-oxooctanoyl-CoA) (HACD3), EC 1.1.1.35
   3-Oxooctanoyl-CoA + H+ + NADH <-> (S)-3-Hydroxyoctanoyl-CoA + NAD+  (cytosol)
   Genes: A7A1_RS04340 and A7A1_RS04340

133. 3-hydroxyacyl-CoA dehydratase (3-hydroxyoctanoyl-CoA) (ECOAH3), EC 4.2.1.17
   (S)-3-Hydroxyoctanoyl-CoA <-> H2O + trans-Oct-2-enoyl-CoA  (cytosol)
   Genes: A7A1_RS11580 or A7A1_RS06675

134. 3-hydroxyacyl-CoA dehydrogenase (3-oxodecanoyl-CoA) (HACD4), EC 1.1.1.35
   3-Oxodecanoyl-CoA + H+ + NADH <-> (S)-3-Hydroxydecanoyl-CoA + NAD+  (cytosol)
   Genes: A7A1_RS04340 and A7A1_RS04340

135. 3-hydroxyacyl-CoA dehydratase (3-hydroxydecanoyl-CoA) (ECOAH4), EC 4.2.1.17
   (S)-3-Hydroxydecanoyl-CoA <-> trans-Dec-2-enoyl-CoA + H2O  (cytosol)
   Genes: A7A1_RS11580 or A7A1_RS06675

136. 3-hydroxyacyl-CoA dehydrogenase (3-oxododecanoyl-CoA) (HACD5), EC 1.1.1.35
   3-Oxododecanoyl-CoA + H+ + NADH <-> (S)-3-Hydroxydodecanoyl-CoA + NAD+  (cytosol)
   Genes: A7A1_RS04340 and A7A1_RS04340

137. 3-hydroxyacyl-CoA dehydratase (3-hydroxydodecanoyl-CoA) (ECOAH5), EC 4.2.1.17
   (S)-3-Hydroxydodecanoyl-CoA <-> trans-Dodec-2-enoyl-CoA + H2O  (cytosol)
   Genes: A7A1_RS06675 or A7A1_RS11580

138. 3-hydroxyacyl-CoA dehydrogenase (3-oxotetradecanoyl-CoA) (HACD6), EC 1.1.1.35
   3-Oxotetradecanoyl-CoA + H+ + NADH <-> (S)-3-Hydroxytetradecanoyl-CoA + NAD+  (cytosol)
   Genes: A7A1_RS04340 and A7A1_RS04340

139. 3-hydroxyacyl-CoA dehydratase (3-hydroxytetradecanoyl-CoA) (ECOAH6), EC 4.2.1.17
   (S)-3-Hydroxytetradecanoyl-CoA <-> H2O + trans-Tetradec-2-enoyl-CoA  (cytosol)
   Genes: A7A1_RS06675 or A7A1_RS11580

140. 3-hydroxyacyl-CoA dehydrogenase (3-oxohexadecanoyl-CoA) (HACD7), EC 1.1.1.35
   3-oxopalmitoyl-CoA(4-) + H+ + NADH <-> (S)-3-Hydroxyhexadecanoyl-CoA + NAD+  (cytosol)
   Genes: A7A1_RS04340 and A7A1_RS04340

141. 3-hydroxyacyl-CoA dehydratase (3-hydroxyhexadecanoyl-CoA) (ECOAH7), EC 4.2.1.17
   (S)-3-Hydroxyhexadecanoyl-CoA <-> H2O + trans-Hexadec-2-enoyl-CoA  (cytosol)
   Genes: A7A1_RS06675 or A7A1_RS11580

142. 3-hydroxyadipyl-CoA dehydrogenase (NADH) (HADPCOADH3), EC 1.1.1.35
   (3S)-3-Hydroxyadipyl-CoA + NAD+ -> H+ + NADH + 3-Oxoadipyl-CoA  (cytosol)
   Genes: A7A1_RS04340 and A7A1_RS04340

143. beta-ketoacyl-ACP synthase (KAS14), EC 2.3.1.41
   Acetyl-ACP + H+ + Malonyl-[acyl-carrier protein] -> acyl carrier protein + Acetoacetyl-ACP + CO2  (cytosol)
   Genes: A7A1_RS14710 and A7A1_RS14705

144. 3-oxoacyl-[acyl-carrier-protein] reductase (n-C4:0) (3OAR40), EC 1.1.1.100
   Acetoacetyl-ACP + H+ + NADPH <-> (3R)-3-Hydroxyacyl-[acyl-carrier protein] + NADP+  (cytosol)
   Genes: A7A1_RS10850 or A7A1_RS01745 or A7A1_RS04300 or A7A1_RS00965 or A7A1_RS06215 or A7A1_RS12220

Genes: A7A1_RS06215, A7A1_RS10850, A7A1_RS01745, A7A1_RS04300, A7A1_RS00965, A7A1_RS12220, A7A1_RS14710, A7A1_RS14705, A7A1_RS14505, A7A1_RS16185, A7A1_RS11580, A7A1_RS06675, A7A1_RS04340, A7A1_RS15215, A7A1_RS06665, A7A1_RS15260, A7A1_RS18420, A7A1_RS10985